Transport, periplasmatic in Escherichia coli P0304777 14 (part 2 of 5)
Subsystem of AGORA2 Escherichia coli P0304777 14, a genome-scale metabolic model of Escherichia coli P0304777 14, version 2.01. It holds 1145 reactions.

213. beta-glucuronidase reaction product export AM1c (cyclosporine), periplasmatic
   AM1c (cyclosporine) [cytosol] -> AM1c (cyclosporine) [periplasm]

214. AM1c (cyclosporine) diffusion extracellular to periplasm
   AM1c (cyclosporine) [extracellular space] <-> AM1c (cyclosporine) [periplasm]

215. AM1c-glucuronide (cyclosporine) diffusion extracellular to periplasm
   AM1c-glucuronide (cyclosporine) [extracellular space] <-> AM1c-glucuronide (cyclosporine) [periplasm]

216. Glucuronate transport in via proton symport AM1c-glucuronide (cyclosporine), periplasmatic
   AM1c-glucuronide (cyclosporine) [periplasm] + H+ [periplasm] -> AM1c-glucuronide (cyclosporine) [cytosol] + H+ [cytosol]

217. N-(4-Hydroxyphenyl)Propanamide Glucuronide (AM5 Glucuronide) diffusion extracellular to periplasm
   N-(4-Hydroxyphenyl)Propanamide Glucuronide (AM5 Glucuronide) [extracellular space] <-> N-(4-Hydroxyphenyl)Propanamide Glucuronide (AM5 Glucuronide) [periplasm]

218. Glucuronate transport in via proton symport N-(4-Hydroxyphenyl)Propanamide Glucuronide (AM5 Glucuronide), periplasmatic
   N-(4-Hydroxyphenyl)Propanamide Glucuronide (AM5 Glucuronide) [periplasm] + H+ [periplasm] -> N-(4-Hydroxyphenyl)Propanamide Glucuronide (AM5 Glucuronide) [cytosol] + H+ [cytosol]

219. beta-glucuronidase reaction product export N-(4-Hydroxyphenyl)Propanamide (AM5), periplasmatic
   N-(4-Hydroxyphenyl)Propanamide (AM5) [cytosol] -> N-(4-Hydroxyphenyl)Propanamide (AM5) [periplasm]

220. N-(4-Hydroxyphenyl)Propanamide (AM5) diffusion extracellular to periplasm
   N-(4-Hydroxyphenyl)Propanamide (AM5) [extracellular space] <-> N-(4-Hydroxyphenyl)Propanamide (AM5) [periplasm]

221. Desmethylnoralfentanil Glucuronide (AM6 Glucuronide) diffusion extracellular to periplasm
   Desmethylnoralfentanil Glucuronide (AM6 Glucuronide) [extracellular space] <-> Desmethylnoralfentanil Glucuronide (AM6 Glucuronide) [periplasm]

222. Glucuronate transport in via proton symport Desmethylnoralfentanil Glucuronide (AM6 Glucuronide), periplasmatic
   Desmethylnoralfentanil Glucuronide (AM6 Glucuronide) [periplasm] + H+ [periplasm] -> Desmethylnoralfentanil Glucuronide (AM6 Glucuronide) [cytosol] + H+ [cytosol]

223. beta-glucuronidase reaction product export Desmethylnoralfentanil (AM6), periplasmatic
   Desmethylnoralfentanil (AM6) [cytosol] -> Desmethylnoralfentanil (AM6) [periplasm]

224. Desmethylnoralfentanil (AM6) diffusion extracellular to periplasm
   Desmethylnoralfentanil (AM6) [extracellular space] <-> Desmethylnoralfentanil (AM6) [periplasm]

225. Carboxylamiodarone Glucuronide (M19) diffusion extracellular to periplasm
   Carboxylamiodarone Glucuronide (M19) [extracellular space] <-> Carboxylamiodarone Glucuronide (M19) [periplasm]

226. Glucuronate transport in via proton symport Carboxylamiodarone Glucuronide (M19), periplasmatic
   Carboxylamiodarone Glucuronide (M19) [periplasm] + H+ [periplasm] -> Carboxylamiodarone Glucuronide (M19) [cytosol] + H+ [cytosol]

227. beta-glucuronidase reaction product export Carboxylamiodarone (M12), periplasmatic
   Carboxylamiodarone (M12) [cytosol] -> Carboxylamiodarone (M12) [periplasm]

228. Carboxylamiodarone (M12) diffusion extracellular to periplasm
   Carboxylamiodarone (M12) [extracellular space] <-> Carboxylamiodarone (M12) [periplasm]

229. Amiodarone Glucuronide (M16) diffusion extracellular to periplasm
   Amiodarone Glucuronide (M16) [extracellular space] <-> Amiodarone Glucuronide (M16) [periplasm]

230. Glucuronate transport in via proton symport Amiodarone Glucuronide (M16), periplasmatic
   Amiodarone Glucuronide (M16) [periplasm] + H+ [periplasm] -> Amiodarone Glucuronide (M16) [cytosol] + H+ [cytosol]

231. beta-glucuronidase reaction product export Amiodarone, periplasmatic
   Amiodarone [cytosol] -> Amiodarone [periplasm]

232. Amiodarone diffusion extracellular to periplasm
   Amiodarone [extracellular space] <-> Amiodarone [periplasm]

233. Amantadine M6 Glucuronide diffusion extracellular to periplasm
   Amantadine M6 Glucuronide [extracellular space] <-> Amantadine M6 Glucuronide [periplasm]

234. Glucuronate transport in via proton symport Amantadine M6 Glucuronide, periplasmatic
   Amantadine M6 Glucuronide [periplasm] + H+ [periplasm] -> Amantadine M6 Glucuronide [cytosol] + H+ [cytosol]

235. beta-glucuronidase reaction product export Oxidation Product Of M3 M6, periplasmatic
   Oxidation Product Of M3 M6 [cytosol] -> Oxidation Product Of M3 M6 [periplasm]

236. Oxidation Product Of M3 M6 diffusion extracellular to periplasm
   Oxidation Product Of M3 M6 [extracellular space] <-> Oxidation Product Of M3 M6 [periplasm]

237. 4-Aminobenzoylglycine Glucuronide diffusion extracellular to periplasm
   4-Aminobenzoylglycine Glucuronide [extracellular space] <-> 4-Aminobenzoylglycine Glucuronide [periplasm]

238. Glucuronate transport in via proton symport 4-Aminobenzoylglycine Glucuronide, periplasmatic
   4-Aminobenzoylglycine Glucuronide [periplasm] + H+ [periplasm] -> 4-Aminobenzoylglycine Glucuronide [cytosol] + H+ [cytosol]

239. beta-glucuronidase reaction product export 4-Aminobenzoylglycine, periplasmatic
   4-Aminobenzoylglycine [cytosol] -> 4-Aminobenzoylglycine [periplasm]

240. 4-Aminobenzoylglycine diffusion extracellular to periplasm
   4-Aminobenzoylglycine [extracellular space] <-> 4-Aminobenzoylglycine [periplasm]

241. 7-Amino Nitrozepam diffusion extracellular to periplasm
   7-Amino Nitrozepam [extracellular space] <-> 7-Amino Nitrozepam [periplasm]

242. L-arabinose diffusion extracellular to periplasm
   L-arabinose [extracellular space] <-> L-arabinose [periplasm]

243. L-arabinose transport via ABC system, periplasmatic, EC 3.6.3.17
   L-arabinose [periplasm] + ATP [cytosol] + H2O [cytosol] -> ADP [cytosol] + L-arabinose [cytosol] + H+ [cytosol] + phosphate [cytosol]

244. Arbutin diffusion extracellular to periplasm
   Arbutin [extracellular space] <-> Arbutin [periplasm]

245. arbutin transport via PEP:Pyr PTS, periplasmatic
   Arbutin [periplasm] + Phosphoenolpyruvate [cytosol] -> Arbutin 6-phosphate [cytosol] + Pyruvate [cytosol]

246. L-arginine diffusion extracellular to periplasm
   L-arginine [extracellular space] <-> L-arginine [periplasm]

247. Y+Lat2 Utilized Transport, periplasmatic
   L-arginine [periplasm] + Ornithine [cytosol] <-> L-arginine [cytosol] + Ornithine [periplasm]

248. ornithine transport via ABC system, periplasmatic, EC 3.6.3.21
   ATP [cytosol] + H2O [cytosol] + Ornithine [periplasm] -> ADP [cytosol] + H+ [cytosol] + Ornithine [cytosol] + phosphate [cytosol]

249. putrescine/ornithine antiporter, periplasmatic
   Ornithine [cytosol] + Putrescine [periplasm] <-> Ornithine [periplasm] + Putrescine [cytosol]

250. Ornithine diffusion extracellular to periplasm
   Ornithine [extracellular space] <-> Ornithine [periplasm]

251. putrescine excretion (cytosol to extracellular), periplasmatic
   Putrescine [cytosol] -> Putrescine [periplasm]

252. Putrescine-ABC transport, periplasmatic, EC 3.6.3.31
   ATP [cytosol] + H2O [cytosol] + Putrescine [periplasm] -> ADP [cytosol] + H+ [cytosol] + phosphate [cytosol] + Putrescine [cytosol]

253. putrescine transport in via proton symport, periplasmatic
   H+ [periplasm] + Putrescine [periplasm] -> H+ [cytosol] + Putrescine [cytosol]

254. Putrescine diffusion extracellular to periplasm
   Putrescine [extracellular space] <-> Putrescine [periplasm]

255. L-asparagine diffusion extracellular to periplasm
   L-asparagine [extracellular space] <-> L-asparagine [periplasm]

256. L-asparagine reversible transport via proton symport, periplasmatic
   L-asparagine [periplasm] + H+ [periplasm] <-> L-asparagine [cytosol] + H+ [cytosol]

257. arsenite diffusion extracellular to periplasm
   arsenite [extracellular space] <-> arsenite [periplasm]

258. arsenite transport via diffusion, periplasmatic
   arsenite [periplasm] <-> arsenite [cytosol]

259. arsenate diffusion extracellular to periplasm
   arsenate [extracellular space] <-> arsenate [periplasm]

260. Arsenate transport via permease, periplasmatic
   arsenate [periplasm] <-> arsenate [cytosol]

261. L-aspartate diffusion extracellular to periplasm
   L-aspartate [extracellular space] <-> L-aspartate [periplasm]

262. L-aspartate transport via ABC system, periplasmatic, EC 3.6.3.21
   L-aspartate [periplasm] + ATP [cytosol] + H2O [cytosol] -> ADP [cytosol] + L-aspartate [cytosol] + H+ [cytosol] + phosphate [cytosol]

263. Aspartate transport via proton symport (2 H) irreversible, periplasmatic
   L-aspartate [periplasm] + 2 H+ [periplasm] -> L-aspartate [cytosol] + 2 H+ [cytosol]

264. L-asparate transport via proton symport (3 H), periplasmatic
   L-aspartate [periplasm] + 3 H+ [periplasm] -> L-aspartate [cytosol] + 3 H+ [cytosol]

265. beta-glucuronidase reaction product export atorvastatin-acid, periplasmatic
   atorvastatin-acid [cytosol] -> atorvastatin-acid [periplasm]

266. atorvastatin-acid diffusion extracellular to periplasm
   atorvastatin-acid [extracellular space] <-> atorvastatin-acid [periplasm]

267. atorvastatin-acyl-glucuronide / G2 diffusion extracellular to periplasm
   atorvastatin-acyl-glucuronide / G2 [extracellular space] <-> atorvastatin-acyl-glucuronide / G2 [periplasm]

268. Glucuronate transport in via proton symport atorvastatin-acyl-glucuronide / G2, periplasmatic
   atorvastatin-acyl-glucuronide / G2 [periplasm] + H+ [periplasm] -> atorvastatin-acyl-glucuronide / G2 [cytosol] + H+ [cytosol]

269. atorvastatin-ether-glucuronide -G1 diffusion extracellular to periplasm
   atorvastatin-ether-glucuronide -G1 [extracellular space] <-> atorvastatin-ether-glucuronide -G1 [periplasm]

270. Glucuronate transport in via proton symport atorvastatin-ether-glucuronide -G1, periplasmatic
   atorvastatin-ether-glucuronide -G1 [periplasm] + H+ [periplasm] -> atorvastatin-ether-glucuronide -G1 [cytosol] + H+ [cytosol]

271. atorvastatin-lactone-ether-glucuronide / G3 diffusion extracellular to periplasm
   atorvastatin-lactone-ether-glucuronide / G3 [extracellular space] <-> atorvastatin-lactone-ether-glucuronide / G3 [periplasm]

272. Glucuronate transport in via proton symport atorvastatin-lactone-ether-glucuronide / G3, periplasmatic
   atorvastatin-lactone-ether-glucuronide / G3 [periplasm] + H+ [periplasm] -> atorvastatin-lactone-ether-glucuronide / G3 [cytosol] + H+ [cytosol]

273. beta-glucuronidase reaction product export atorvastatin-lactone, periplasmatic
   atorvastatin-lactone [cytosol] -> atorvastatin-lactone [periplasm]

274. atorvastatin-lactone diffusion extracellular to periplasm
   atorvastatin-lactone [extracellular space] <-> atorvastatin-lactone [periplasm]

275. Bis-(P-Hydroxy-Phenyl)-Pyridyl-2-Methane Glucuronide diffusion extracellular to periplasm
   Bis-(P-Hydroxy-Phenyl)-Pyridyl-2-Methane Glucuronide [extracellular space] <-> Bis-(P-Hydroxy-Phenyl)-Pyridyl-2-Methane Glucuronide [periplasm]

276. Glucuronate transport in via proton symport Bis-(P-Hydroxy-Phenyl)-Pyridyl-2-Methane Glucuronide, periplasmatic
   Bis-(P-Hydroxy-Phenyl)-Pyridyl-2-Methane Glucuronide [periplasm] + H+ [periplasm] -> Bis-(P-Hydroxy-Phenyl)-Pyridyl-2-Methane Glucuronide [cytosol] + H+ [cytosol]

277. beta-glucuronidase reaction product export (Bis-(P-Hydroxyphenyl)-Pyridyl-2-Methane, periplasmatic
   (Bis-(P-Hydroxyphenyl)-Pyridyl-2-Methane [cytosol] -> (Bis-(P-Hydroxyphenyl)-Pyridyl-2-Methane [periplasm]

278. (Bis-(P-Hydroxyphenyl)-Pyridyl-2-Methane diffusion extracellular to periplasm
   (Bis-(P-Hydroxyphenyl)-Pyridyl-2-Methane [extracellular space] <-> (Bis-(P-Hydroxyphenyl)-Pyridyl-2-Methane [periplasm]

279. beta-glucuronidase reaction product export BILR 355, periplasmatic
   BILR 355 [cytosol] -> BILR 355 [periplasm]

280. BILR 355 diffusion extracellular to periplasm
   BILR 355 [extracellular space] <-> BILR 355 [periplasm]

281. BILR M10 diffusion extracellular to periplasm
   BILR M10 [extracellular space] <-> BILR M10 [periplasm]

282. Glucuronate transport in via proton symport BILR M10, periplasmatic
   BILR M10 [periplasm] + H+ [periplasm] -> BILR M10 [cytosol] + H+ [cytosol]

283. BILR M12 diffusion extracellular to periplasm
   BILR M12 [extracellular space] <-> BILR M12 [periplasm]

284. Glucuronate transport in via proton symport BILR M12, periplasmatic
   BILR M12 [periplasm] + H+ [periplasm] -> BILR M12 [cytosol] + H+ [cytosol]

285. beta-glucuronidase reaction product export BILR M14, periplasmatic
   BILR M14 [cytosol] -> BILR M14 [periplasm]

286. BILR M14 diffusion extracellular to periplasm
   BILR M14 [extracellular space] <-> BILR M14 [periplasm]

287. BILR M15 diffusion extracellular to periplasm
   BILR M15 [extracellular space] <-> BILR M15 [periplasm]

288. Glucuronate transport in via proton symport BILR M15, periplasmatic
   BILR M15 [periplasm] + H+ [periplasm] -> BILR M15 [cytosol] + H+ [cytosol]

289. BILR M16 diffusion extracellular to periplasm
   BILR M16 [extracellular space] <-> BILR M16 [periplasm]

290. Glucuronate transport in via proton symport BILR M16, periplasmatic
   BILR M16 [periplasm] + H+ [periplasm] -> BILR M16 [cytosol] + H+ [cytosol]

291. beta-glucuronidase reaction product export BILR M7, periplasmatic
   BILR M7 [cytosol] -> BILR M7 [periplasm]

292. BILR M7 diffusion extracellular to periplasm
   BILR M7 [extracellular space] <-> BILR M7 [periplasm]

293. Bosentan Glucuronide diffusion extracellular to periplasm
   Bosentan Glucuronide [extracellular space] <-> Bosentan Glucuronide [periplasm]

294. Glucuronate transport in via proton symport Bosentan Glucuronide, periplasmatic
   Bosentan Glucuronide [periplasm] + H+ [periplasm] -> Bosentan Glucuronide [cytosol] + H+ [cytosol]

295. beta-glucuronidase reaction product export Bosentan, periplasmatic
   Bosentan [cytosol] -> Bosentan [periplasm]

296. Bosentan diffusion extracellular to periplasm
   Bosentan [extracellular space] <-> Bosentan [periplasm]

297. Biotin diffusion extracellular to periplasm
   Biotin [extracellular space] <-> Biotin [periplasm]

298. Biotin uptake via permease (reversible), periplasmatic
   Biotin [periplasm] <-> Biotin [cytosol]

299. butanesulfonate diffusion extracellular to periplasm
   butanesulfonate [extracellular space] <-> butanesulfonate [periplasm]

300. butanesulfonate transport via ABC system, periplasmatic
   ATP [cytosol] + butanesulfonate [periplasm] + H2O [cytosol] -> ADP [cytosol] + butanesulfonate [cytosol] + H+ [cytosol] + phosphate [cytosol]

301. butyrate diffusion extracellular to periplasm
   Butyrate [extracellular space] <-> Butyrate [periplasm]

302. Butyrate Transport via Proton Symport, Reversible, periplasmatic
   Butyrate [periplasm] + H+ [periplasm] <-> Butyrate [cytosol] + H+ [cytosol]

303. Benzamide transport via proton symport, periplasm
   Benzamide [periplasm] + H+ [periplasm] <-> Benzamide [cytosol] + H+ [cytosol]

304. Benzoic Acid Glucuronide diffusion extracellular to periplasm
   Benzoic Acid Glucuronide [extracellular space] <-> Benzoic Acid Glucuronide [periplasm]

305. Glucuronate transport in via proton symport Benzoic Acid Glucuronide, periplasmatic
   Benzoic Acid Glucuronide [periplasm] + H+ [periplasm] -> Benzoic Acid Glucuronide [cytosol] + H+ [cytosol]

306. beta-glucuronidase reaction product export Benzoate, periplasmatic
   benzoate [cytosol] -> benzoate [periplasm]

307. benzoate diffusion extracellular to periplasm
   benzoate [extracellular space] <-> benzoate [periplasm]

308. chenodeoxycholate diffusion extracellular to periplasm
   chenodeoxycholate [extracellular space] <-> chenodeoxycholate [periplasm]

309. Bile acid transport, chenodeoxycholate, periplasmatic
   chenodeoxycholate [periplasm] + H+ [periplasm] <-> chenodeoxycholate [cytosol] + H+ [cytosol]

310. calcium(2+) diffusion extracellular to periplasm, EC 3.6.3.8
   calcium(2+) [extracellular space] <-> calcium(2+) [periplasm]

311. Calcium transport via proton antiport, irreversible, periplasmatic
   calcium(2+) [periplasm] + H+ [cytosol] -> calcium(2+) [cytosol] + H+ [periplasm]

312. S-carboxy ibuprofen glucuronide diffusion extracellular to periplasm
   S-carboxy ibuprofen glucuronide [extracellular space] <-> S-carboxy ibuprofen glucuronide [periplasm]

313. Glucuronate transport in via proton symport (in),S-carboxy ibuprofen glucuronide, periplasmatic
   S-carboxy ibuprofen glucuronide [periplasm] + H+ [periplasm] -> S-carboxy ibuprofen glucuronide [cytosol] + H+ [cytosol]

314. beta-glucuronidase reaction product export,S-carboxy ibuprofen, periplasmatic
   S-carboxy ibuprofen [cytosol] -> S-carboxy ibuprofen [periplasm]

315. S-carboxy ibuprofen diffusion extracellular to periplasm
   S-carboxy ibuprofen [extracellular space] <-> S-carboxy ibuprofen [periplasm]

316. Cob(I)alamin diffusion extracellular to periplasm
   Cob(I)alamin [extracellular space] <-> Cob(I)alamin [periplasm]

317. Cob(1)alamin transport via ABC system, periplasmatic, EC 3.6.3.33
   ATP [cytosol] + Cob(I)alamin [periplasm] + H2O [cytosol] -> ADP [cytosol] + Cob(I)alamin [cytosol] + H+ [cytosol] + phosphate [cytosol]

318. Cobalamin secretion, periplasmatic
   Cob(I)alamin [cytosol] -> Cob(I)alamin [periplasm]

319. Cob(II)alamin diffusion extracellular to periplasm
   Cob(II)alamin [extracellular space] <-> Cob(II)alamin [periplasm]

320. Cob(II)alamin transport via ABC system, periplasmatic
   ATP [cytosol] + Cob(II)alamin [periplasm] + H2O [cytosol] -> ADP [cytosol] + Cob(II)alamin [cytosol] + H+ [cytosol] + phosphate [cytosol]

321. Carbamazepine Glucuronide diffusion extracellular to periplasm
   Carbamazepine Glucuronide [extracellular space] <-> Carbamazepine Glucuronide [periplasm]

322. Glucuronate transport in via proton symport Carbamazepine Glucuronide, periplasmatic
   Carbamazepine Glucuronide [periplasm] + H+ [periplasm] -> Carbamazepine Glucuronide [cytosol] + H+ [cytosol]

323. beta-glucuronidase reaction product export Carbamazepine, periplasmatic
   Carbamazepine [cytosol] -> Carbamazepine [periplasm]

324. Carbamazepine diffusion extracellular to periplasm
   Carbamazepine [extracellular space] <-> Carbamazepine [periplasm]

325. cadmium transport out via ABC system, periplasmatic
   ATP [cytosol] + Cadmium [cytosol] + H2O [cytosol] -> ADP [cytosol] + Cadmium [periplasm] + H+ [cytosol] + phosphate [cytosol]

326. Cadmium diffusion extracellular to periplasm
   Cadmium [extracellular space] <-> Cadmium [periplasm]

327. CD6168 Glucuronide diffusion extracellular to periplasm
   CD6168 Glucuronide [extracellular space] <-> CD6168 Glucuronide [periplasm]

328. Glucuronate transport in via proton symport CD6168 Glucuronide, periplasmatic
   CD6168 Glucuronide [periplasm] + H+ [periplasm] -> CD6168 Glucuronide [cytosol] + H+ [cytosol]

329. beta-glucuronidase reaction product export CD6168, periplasmatic
   CD6168 [cytosol] -> CD6168 [periplasm]

330. CD6168 diffusion extracellular to periplasm
   CD6168 [extracellular space] <-> CD6168 [periplasm]

331. cellobiose diffusion extracellular to periplasm
   cellobiose [extracellular space] <-> cellobiose [periplasm]

332. cellobiose transport via PEPPyr PTS, periplasmatic
   cellobiose [periplasm] + Phosphoenolpyruvate [cytosol] -> 6-Phospho-beta-D-glucosyl-(1,4)-D-glucose [cytosol] + Pyruvate [cytosol]

333. L-cysteinylglycine diffusion extracellular to periplasm
   L-cysteinylglycine [extracellular space] <-> L-cysteinylglycine [periplasm]

334. L-cysteinylglycine transport via ABC system, periplasmatic
   ATP [cytosol] + L-cysteinylglycine [periplasm] + H2O [cytosol] -> ADP [cytosol] + L-cysteinylglycine [cytosol] + H+ [cytosol] + phosphate [cytosol]

335. Chloramphenicol 3-Glucuronide diffusion extracellular to periplasm
   Chloramphenicol 3-Glucuronide [extracellular space] <-> Chloramphenicol 3-Glucuronide [periplasm]

336. Glucuronate transport in via proton symport Chloramphenicol 3-Glucuronide, periplasmatic
   Chloramphenicol 3-Glucuronide [periplasm] + H+ [periplasm] -> Chloramphenicol 3-Glucuronide [cytosol] + H+ [cytosol]

337. beta-glucuronidase reaction product export Chloramphenicol, periplasmatic
   Chloramphenicol [cytosol] -> Chloramphenicol [periplasm]

338. Chloramphenicol diffusion extracellular to periplasm
   Chloramphenicol [extracellular space] <-> Chloramphenicol [periplasm]

339. Cholate diffusion extracellular to periplasm
   Cholate [extracellular space] <-> Cholate [periplasm]

340. Bile acid transport, cholate, periplasmatic
   Cholate [periplasm] + H+ [periplasm] <-> Cholate [cytosol] + H+ [cytosol]

341. Choline diffusion extracellular to periplasm
   Choline [extracellular space] <-> Choline [periplasm]

342. choline transport via proton symport, reversible, periplasmatic
   Choline [periplasm] + H+ [periplasm] <-> Choline [cytosol] + H+ [cytosol]

343. Citrate diffusion extracellular to periplasm
   Citrate [extracellular space] <-> Citrate [periplasm]

344. Citrate transport via succinate antiport, periplasmatic
   Citrate [periplasm] + Succinate [cytosol] <-> Citrate [cytosol] + Succinate [periplasm]

345. succinate transport via proton symport (2 H), periplasmatic
   2 H+ [periplasm] + Succinate [periplasm] -> 2 H+ [cytosol] + Succinate [cytosol]

346. Succinate transport via diffusion, periplasmatic
   Succinate [cytosol] <-> Succinate [periplasm]

347. Succintate transport via proton symport (3 H), periplasmatic
   3 H+ [periplasm] + Succinate [periplasm] -> 3 H+ [cytosol] + Succinate [cytosol]

348. Succinate diffusion extracellular to periplasm
   Succinate [extracellular space] <-> Succinate [periplasm]

349. Carboxycelecoxib Glucuronide diffusion extracellular to periplasm
   Carboxycelecoxib Glucuronide [extracellular space] <-> Carboxycelecoxib Glucuronide [periplasm]

350. Glucuronate transport in via proton symport Carboxycelecoxib Glucuronide, periplasmatic
   Carboxycelecoxib Glucuronide [periplasm] + H+ [periplasm] -> Carboxycelecoxib Glucuronide [cytosol] + H+ [cytosol]

351. beta-glucuronidase reaction product export Carboxycelecoxib, periplasmatic
   Carboxycelecoxib [cytosol] -> Carboxycelecoxib [periplasm]

352. Carboxycelecoxib diffusion extracellular to periplasm
   Carboxycelecoxib [extracellular space] <-> Carboxycelecoxib [periplasm]

353. Celecoxib Glucuronide diffusion extracellular to periplasm
   Celecoxib Glucuronide [extracellular space] <-> Celecoxib Glucuronide [periplasm]

354. Glucuronate transport in via proton symport Celecoxib Glucuronide, periplasmatic
   Celecoxib Glucuronide [periplasm] + H+ [periplasm] -> Celecoxib Glucuronide [cytosol] + H+ [cytosol]

355. beta-glucuronidase reaction product export Celecoxib, periplasmatic
   Celecoxib [cytosol] -> Celecoxib [periplasm]

356. Celecoxib diffusion extracellular to periplasm
   Celecoxib [extracellular space] <-> Celecoxib [periplasm]

357. beta-glucuronidase reaction product export Clopidogrel Carboxylic Acid, periplasmatic
   Clopidogrel Carboxylic Acid [cytosol] -> Clopidogrel Carboxylic Acid [periplasm]

358. Clopidogrel Carboxylic Acid diffusion extracellular to periplasm
   Clopidogrel Carboxylic Acid [extracellular space] <-> Clopidogrel Carboxylic Acid [periplasm]

359. Clopidogrel Acyl-Beta-D-Glucuronide diffusion extracellular to periplasm
   Clopidogrel Acyl-Beta-D-Glucuronide [extracellular space] <-> Clopidogrel Acyl-Beta-D-Glucuronide [periplasm]

360. Glucuronate transport in via proton symport Clopidogrel Acyl-Beta-D-Glucuronide, periplasmatic
   Clopidogrel Acyl-Beta-D-Glucuronide [periplasm] + H+ [periplasm] -> Clopidogrel Acyl-Beta-D-Glucuronide [cytosol] + H+ [cytosol]

361. Chloride diffusion extracellular to periplasm
   Chloride [extracellular space] <-> Chloride [periplasm]

362. Major Facilitator(MFS) TCDB:2.A.1.14.6, periplasmatic
   Chloride [periplasm] <-> Chloride [cytosol]

363. carbon dioxide diffusion extracellular to periplasm
   CO2 [extracellular space] <-> CO2 [periplasm]

364. CO2 Transporter via Diffusion, periplasmatic
   CO2 [periplasm] <-> CO2 [cytosol]

365. Co2+ diffusion extracellular to periplasm
   Co2+ [extracellular space] <-> Co2+ [periplasm]

366. cobalt transport in/out via permease (no H+), periplasmatic
   Co2+ [cytosol] <-> Co2+ [periplasm]

367. L-Carnitine diffusion extracellular to periplasm
   L-Carnitine [extracellular space] <-> L-Carnitine [periplasm]

368. Carnitine/butyrobetaine antiporter, periplasmatic
   L-Carnitine [periplasm] + gamma-butyrobetaine [cytosol] <-> L-Carnitine [cytosol] + gamma-butyrobetaine [periplasm]

369. gamma-butyrobetaine diffusion extracellular to periplasm
   gamma-butyrobetaine [extracellular space] <-> gamma-butyrobetaine [periplasm]

370. beta-glucuronidase reaction product export cerivastatin-M1, periplasmatic
   cerivastatin-M1 [cytosol] -> cerivastatin-M1 [periplasm]

371. cerivastatin-M1 diffusion extracellular to periplasm
   cerivastatin-M1 [extracellular space] <-> cerivastatin-M1 [periplasm]

372. beta-glucuronidase reaction product export cerivastatin-M23, periplasmatic
   cerivastatin-M23 [cytosol] -> cerivastatin-M23 [periplasm]

373. cerivastatin-M23 diffusion extracellular to periplasm
   cerivastatin-M23 [extracellular space] <-> cerivastatin-M23 [periplasm]

374. cytosine diffusion extracellular to periplasm
   cytosine [extracellular space] <-> cytosine [periplasm]

375. cytosine transport in via proton symport, periplasmatic
   cytosine [periplasm] + H+ [periplasm] -> cytosine [cytosol] + H+ [cytosol]

376. crotonobetaine diffusion extracellular to periplasm
   crotonobetaine [extracellular space] <-> crotonobetaine [periplasm]

377. Crotonobetaine transport, periplasmatic
   crotonobetaine [cytosol] -> crotonobetaine [periplasm]

378. Cu2+ diffusion extracellular to periplasm
   Cu2+ [extracellular space] <-> Cu2+ [periplasm]

379. Copper transport via ABC system, periplasmatic
   ATP [cytosol] + Cu2+ [periplasm] + H2O [cytosol] -> ADP [cytosol] + Cu2+ [cytosol] + H+ [cytosol] + phosphate [cytosol]

380. Copper export via ATPase, periplasmatic
   ATP [cytosol] + Cu2+ [cytosol] + H2O [cytosol] -> ADP [cytosol] + Cu2+ [periplasm] + H+ [cytosol] + phosphate [cytosol]

381. cerivastatin-M1-glucuronide diffusion extracellular to periplasm
   cerivastatin-M1-glucuronide [extracellular space] <-> cerivastatin-M1-glucuronide [periplasm]

382. Glucuronate transport in via proton symport cerivastatin-M1-glucuronide, periplasmatic
   cerivastatin-M1-glucuronide [periplasm] + H+ [periplasm] -> cerivastatin-M1-glucuronide [cytosol] + H+ [cytosol]

383. cerivastatin-M23-glucuronide diffusion extracellular to periplasm
   cerivastatin-M23-glucuronide [extracellular space] <-> cerivastatin-M23-glucuronide [periplasm]

384. Glucuronate transport in via proton symport cerivastatin-M23-glucuronide, periplasmatic
   cerivastatin-M23-glucuronide [periplasm] + H+ [periplasm] -> cerivastatin-M23-glucuronide [cytosol] + H+ [cytosol]

385. Cyanate diffusion extracellular to periplasm
   Cyanate [extracellular space] <-> Cyanate [periplasm]

386. Cyanate transport via proton symport, periplasmatic
   Cyanate [periplasm] + H+ [periplasm] -> Cyanate [cytosol] + H+ [cytosol]

387. Cytidine diffusion extracellular to periplasm
   Cytidine [extracellular space] <-> Cytidine [periplasm]

388. cytidine transport in via proton symport, periplasmatic
   Cytidine [periplasm] + H+ [periplasm] -> Cytidine [cytosol] + H+ [cytosol]

389. Cytidine Transport in via Sodium Symport, periplasmatic
   Cytidine [periplasm] + Sodium [periplasm] -> Cytidine [cytosol] + Sodium [cytosol]

390. Clonazepam diffusion extracellular to periplasm
   Clonazepam [extracellular space] <-> Clonazepam [periplasm]

391. Deaminated Amiodarone Glucuronide (M14) diffusion extracellular to periplasm
   Deaminated Amiodarone Glucuronide (M14) [extracellular space] <-> Deaminated Amiodarone Glucuronide (M14) [periplasm]

392. Glucuronate transport in via proton symport Deaminated Amiodarone Glucuronide (M14), periplasmatic
   Deaminated Amiodarone Glucuronide (M14) [periplasm] + H+ [periplasm] -> Deaminated Amiodarone Glucuronide (M14) [cytosol] + H+ [cytosol]

393. beta-glucuronidase reaction product export Deaminated Amiodarone (M5), periplasmatic
   Deaminated Amiodarone (M5) [cytosol] -> Deaminated Amiodarone (M5) [periplasm]

394. Deaminated Amiodarone (M5) diffusion extracellular to periplasm
   Deaminated Amiodarone (M5) [extracellular space] <-> Deaminated Amiodarone (M5) [periplasm]

395. 2-deoxyadenosine diffusion extracellular to periplasm
   2-deoxyadenosine [extracellular space] <-> 2-deoxyadenosine [periplasm]

396. deoxyadenosine transport in via proton symport reversible, periplasmatic
   2-deoxyadenosine [periplasm] + H+ [periplasm] <-> 2-deoxyadenosine [cytosol] + H+ [cytosol]

397. Diclofenac Acyl Glucuronide diffusion extracellular to periplasm
   Diclofenac Acyl Glucuronide [extracellular space] <-> Diclofenac Acyl Glucuronide [periplasm]

398. Glucuronate transport in via proton symport Diclofenac Acyl Glucuronide, periplasmatic
   Diclofenac Acyl Glucuronide [periplasm] + H+ [periplasm] -> Diclofenac Acyl Glucuronide [cytosol] + H+ [cytosol]

399. beta-glucuronidase reaction product export Diclofenac, periplasmatic
   Diclofenac [cytosol] -> Diclofenac [periplasm]

400. Diclofenac diffusion extracellular to periplasm
   Diclofenac [extracellular space] <-> Diclofenac [periplasm]

401. Deoxycytidine diffusion extracellular to periplasm
   Deoxycytidine [extracellular space] <-> Deoxycytidine [periplasm]

402. deoxycytidine transport in via proton symport reversible, periplasmatic
   Deoxycytidine [periplasm] + H+ [periplasm] <-> Deoxycytidine [cytosol] + H+ [cytosol]

403. Di-N-Desethylamiodarone Glucuronide Conjugate (DDEA_Glc)  diffusion extracellular to periplasm
   Di-N-Desethylamiodarone Glucuronide Conjugate (DDEA_Glc) [extracellular space] <-> Di-N-Desethylamiodarone Glucuronide Conjugate (DDEA_Glc) [periplasm]

404. Glucuronate transport in via proton symport Di-N-Desethylamiodarone Glucuronide Conjugate (DDEA_Glc), periplasmatic
   Di-N-Desethylamiodarone Glucuronide Conjugate (DDEA_Glc) [periplasm] + H+ [periplasm] -> Di-N-Desethylamiodarone Glucuronide Conjugate (DDEA_Glc) [cytosol] + H+ [cytosol]

405. beta-glucuronidase reaction product export Di-N-Desethylamiodarone (DDEA), periplasmatic
   Di-N-Desethylamiodarone (DDEA) [cytosol] -> Di-N-Desethylamiodarone (DDEA) [periplasm]

406. Di-N-Desethylamiodarone (DDEA)  diffusion extracellular to periplasm
   Di-N-Desethylamiodarone (DDEA) [extracellular space] <-> Di-N-Desethylamiodarone (DDEA) [periplasm]

407. Desmethylastemozole Glucuronide diffusion extracellular to periplasm
   Desmethylastemozole Glucuronide [extracellular space] <-> Desmethylastemozole Glucuronide [periplasm]

408. Glucuronate transport in via proton symport Desmethylastemozole Glucuronide, periplasmatic
   Desmethylastemozole Glucuronide [periplasm] + H+ [periplasm] -> Desmethylastemozole Glucuronide [cytosol] + H+ [cytosol]

409. beta-glucuronidase reaction product export Desmethylastemizole, periplasmatic
   Desmethylastemizole [cytosol] -> Desmethylastemizole [periplasm]

410. Desmethylastemizole diffusion extracellular to periplasm
   Desmethylastemizole [extracellular space] <-> Desmethylastemizole [periplasm]

411. Gemcitabine diffusion extracellular to periplasm
   Gemcitabine [extracellular space] <-> Gemcitabine [periplasm]

412. Cytidine Deaminase (Gemcitabine), periplasmatic
   Gemcitabine + H2O + H+ -> 2,2-Difluorodeoxyuridine + Ammonium  (periplasm)

413. 2,2-Difluorodeoxyuridine diffusion extracellular to periplasm
   2,2-Difluorodeoxyuridine [extracellular space] <-> 2,2-Difluorodeoxyuridine [periplasm]

414. Deoxyguanosine diffusion extracellular to periplasm
   Deoxyguanosine [extracellular space] <-> Deoxyguanosine [periplasm]

415. deoxyguanosine transport in via proton symport, periplasmatic
   Deoxyguanosine [periplasm] + H+ [periplasm] -> Deoxyguanosine [cytosol] + H+ [cytosol]

416. 5,6-Dihydro-5-fluorouracil diffusion extracellular to periplasm
   5,6-Dihydro-5-fluorouracil [extracellular space] <-> 5,6-Dihydro-5-fluorouracil [periplasm]

417. 5,6-Dihydro 5-Fluoro Uracil Transport via Faciliated Diffusion, periplasmatic
   5,6-Dihydro-5-fluorouracil [periplasm] <-> 5,6-Dihydro-5-fluorouracil [cytosol]

418. 2,3-dihydroxicinnamic acid diffusion extracellular to periplasm
   2,3-dihydroxicinnamic acid [extracellular space] <-> 2,3-dihydroxicinnamic acid [periplasm]

419. 2,3-dihydroxicinnamic acid transport in via proton symport reversible, periplasmatic
   2,3-dihydroxicinnamic acid [periplasm] + H+ [periplasm] <-> 2,3-dihydroxicinnamic acid [cytosol] + H+ [cytosol]

420. Digoxin 16-Glucuronide diffusion extracellular to periplasm
   Digoxin 16-Glucuronide [extracellular space] <-> Digoxin 16-Glucuronide [periplasm]

421. Glucuronate transport in via proton symport Digoxin 16-Glucuronide, periplasmatic
   Digoxin 16-Glucuronide [periplasm] + H+ [periplasm] -> Digoxin 16-Glucuronide [cytosol] + H+ [cytosol]

422. beta-glucuronidase reaction product export Digoxin, periplasmatic
   Digoxin [cytosol] -> Digoxin [periplasm]

423. Digoxin diffusion extracellular to periplasm
   Digoxin [extracellular space] <-> Digoxin [periplasm]

424. Deoxyinosine diffusion extracellular to periplasm
   Deoxyinosine [extracellular space] <-> Deoxyinosine [periplasm]

425. deoxyinosine transport in via proton symport, periplasmatic
   Deoxyinosine [periplasm] + H+ [periplasm] -> Deoxyinosine [cytosol] + H+ [cytosol]

426. Deleobuvir Glucuronide diffusion extracellular to periplasm
   Deleobuvir Glucuronide [extracellular space] <-> Deleobuvir Glucuronide [periplasm]

427. Glucuronate transport in via proton symport Deleobuvir Glucuronide, periplasmatic
   Deleobuvir Glucuronide [periplasm] + H+ [periplasm] -> Deleobuvir Glucuronide [cytosol] + H+ [cytosol]

428. beta-glucuronidase reaction product export Deleobuvir, periplasmatic
   Deleobuvir [cytosol] -> Deleobuvir [periplasm]

429. Deleobuvir diffusion extracellular to periplasm
   Deleobuvir [extracellular space] <-> Deleobuvir [periplasm]

430. Dimethylamine diffusion extracellular to periplasm
   Dimethylamine [extracellular space] <-> Dimethylamine [periplasm]

431. Dimethylamine transport via proton symport, reversible, periplasmatic
   Dimethylamine [periplasm] + H+ [periplasm] <-> Dimethylamine [cytosol] + H+ [cytosol]

432. Dimethyl sulfoxide diffusion extracellular to periplasm
   Dimethyl sulfoxide [extracellular space] <-> Dimethyl sulfoxide [periplasm]

433. Dimethyl sulfide diffusion extracellular to periplasm
   Dimethyl sulfide [extracellular space] <-> Dimethyl sulfide [periplasm]

434. beta-glucuronidase reaction product export 5-O-Desmethyl Donepezil, periplasmatic
   5-O-Desmethyl Donepezil [cytosol] -> 5-O-Desmethyl Donepezil [periplasm]

435. 5-O-Desmethyl Donepezil diffusion extracellular to periplasm
   5-O-Desmethyl Donepezil [extracellular space] <-> 5-O-Desmethyl Donepezil [periplasm]

436. beta-glucuronidase reaction product export 6-O-Desmethyldonepezil, periplasmatic
   6-O-Desmethyldonepezil [cytosol] -> 6-O-Desmethyldonepezil [periplasm]

437. 6-O-Desmethyldonepezil diffusion extracellular to periplasm
   6-O-Desmethyldonepezil [extracellular space] <-> 6-O-Desmethyldonepezil [periplasm]

438. Donepezil Metabolite M11 diffusion extracellular to periplasm
   Donepezil Metabolite M11 [extracellular space] <-> Donepezil Metabolite M11 [periplasm]

439. Glucuronate transport in via proton symport Donepezil Metabolite M11, periplasmatic
   Donepezil Metabolite M11 [periplasm] + H+ [periplasm] -> Donepezil Metabolite M11 [cytosol] + H+ [cytosol]

440. Donepezil Metabolite M12 diffusion extracellular to periplasm
   Donepezil Metabolite M12 [extracellular space] <-> Donepezil Metabolite M12 [periplasm]

441. Glucuronate transport in via proton symport Donepezil Metabolite M12, periplasmatic
   Donepezil Metabolite M12 [periplasm] + H+ [periplasm] -> Donepezil Metabolite M12 [cytosol] + H+ [cytosol]

442. Donepezil Metabolite M13 diffusion extracellular to periplasm
   Donepezil Metabolite M13 [extracellular space] <-> Donepezil Metabolite M13 [periplasm]

443. Glucuronate transport in via proton symport Donepezil Metabolite M13, periplasmatic
   Donepezil Metabolite M13 [periplasm] + H+ [periplasm] -> Donepezil Metabolite M13 [cytosol] + H+ [cytosol]

444. Donepezil Metabolite M14 diffusion extracellular to periplasm
   Donepezil Metabolite M14 [extracellular space] <-> Donepezil Metabolite M14 [periplasm]

445. Glucuronate transport in via proton symport Donepezil Metabolite M14, periplasmatic
   Donepezil Metabolite M14 [periplasm] + H+ [periplasm] -> Donepezil Metabolite M14 [cytosol] + H+ [cytosol]

446. beta-glucuronidase reaction product export Donepezil Metabolite M9, periplasmatic
   Donepezil Metabolite M9 [cytosol] -> Donepezil Metabolite M9 [periplasm]

447. Donepezil Metabolite M9 diffusion extracellular to periplasm
   Donepezil Metabolite M9 [extracellular space] <-> Donepezil Metabolite M9 [periplasm]

448. Etravarine Dihydroxylated Glucuronide diffusion extracellular to periplasm
   Etravarine Dihydroxylated Glucuronide [extracellular space] <-> Etravarine Dihydroxylated Glucuronide [periplasm]

449. Glucuronate transport in via proton symport Etravarine Dihydroxylated Glucuronide, periplasmatic
   Etravarine Dihydroxylated Glucuronide [periplasm] + H+ [periplasm] -> Etravarine Dihydroxylated Glucuronide [cytosol] + H+ [cytosol]

450. beta-glucuronidase reaction product export Etravarine Dihydroxylated (M4  M5  M6), periplasmatic
   Etravarine Dihydroxylated (M4, M5, M6) [cytosol] -> Etravarine Dihydroxylated (M4, M5, M6) [periplasm]